Cardiolipin Biosynthesis CL(10:0/14:1(9Z)/18:1(11Z)/26:0) (PW004643)

Organism: Saccharomyces cerevisiae S288C
Source: YMDB

Reactions of these enzymes among the pathway's metabolites
1. PA(10:0/14:1(9Z)) + Hydrogen Ion + Cytidine triphosphate => Pyrophosphate + CDP-DG(10:0/14:1(9Z)); enzyme: Phosphatidate cytidylyltransferase (CDS1), Phosphatidate cytidylyltransferase, mitochondrial (TAM41)
2. CDP-DG(10:0/14:1(9Z)) + Glycerol 3-phosphate => PGP(16:0/16:0) + Hydrogen Ion + Cytidine monophosphate; enzyme: CDP-diacylglycerol--glycerol-3-phosphate 3-phosphatidyltransferase (PGS1)
3. PGP(16:0/16:0) + water => phosphate + PG(16:0/16:0); enzyme: Phosphatidylglycerophosphatase GEP4, mitochondrial (GEP4)
4. PG(16:0/16:0) + CDP-DG(18:1(11Z)/26:0) => Cytidine monophosphate + Hydrogen Ion + CL(10:0/14:1(9Z)/18:1(11Z)/26:0); enzyme: Cardiolipin synthase (CRD1)
5. CL(10:0/14:1(9Z)/18:1(11Z)/26:0) => 1-MLCL(0:0/16:0/16:0/16:0); enzyme: Cld1p (N1P9W4)
6. 2-MLCL(16:0/16:0/16:0/0:0) => CL(10:0/14:1(9Z)/18:1(11Z)/26:0); enzyme: Taz1p (N1NWI7)

Proteins
Probable 1-acyl-sn-glycerol-3-phosphate acyltransferase (SLC1, YDL052C, P33333); Glycerol-3-phosphate O-acyltransferase 1 (GPT1, YBL011W, P32784); Glycerol-3-phosphate O-acyltransferase 2 (GPT2, YKR067W, P36148); Lysophospholipid acyltransferase (ALE1, YOR175C, Q08548); CDP-diacylglycerol--glycerol-3-phosphate 3-phosphatidyltransferase (PGS1, YCL004W, P25578); Phosphatidate cytidylyltransferase (CDS1, YBR029C, P38221); Cardiolipin synthase (CRD1, YDL142C, Q07560); Lipase 5 (TGL5, YOR081C, Q12043); Lipase 4 (TGL4, YKR089C, P36165); Phosphatidylglycerophosphatase GEP4, mitochondrial (GEP4, YHR100C, P38812); Taz1p (N1NWI7); Cld1p (N1P9W4); Mitochondrial distribution and morphology protein 35 (MDM35, YKL053C-A, O60200); Mitochondrial distribution and morphology protein 10 (MDM10, YAL010C, P18409); Maintenance of mitochondrial morphology protein 1 (MMM1, YLL006W, P41800); Mitochondrial distribution and morphology protein 34 (MDM34, YGL219C, P53083); Phosphatidate cytidylyltransferase, mitochondrial (TAM41, YGR046W, P53230); Protein UPS1, mitochondrial (UPS1, YLR193C, Q05776); Lysophosphatidic acid:oleoyl-CoA acyltransferase 1 (LOA1, YPR139C, Q06508); Mitochondrial distribution and morphology protein 12 (MDM12, YOL009C, Q92328)

Metabolites
Coenzyme A; Glycerol 3-phosphate; Pyrophosphate; LPA(16:0/0:0); Cytidine triphosphate; Palmityl-CoA; Dihydroxyacetone phosphate; Cytidine monophosphate; NADPH; NADP; hexadec-2-enoyl-CoA; palmitoyl-CoA; hydron; water; phosphate; PA(16:0/16:1(9Z)); CL(10:0/14:1(9Z)/18:1(11Z)/26:0); 1-MLCL(0:0/16:0/16:0/16:0); 2-MLCL(16:0/16:0/16:0/0:0); CDP-DG(10:0/14:1(9Z)); CDP-DG(18:1(11Z)/26:0); PA(10:0/14:1(9Z)); PGP(16:0/16:0); PG(16:0/16:0); Glycerone phosphate